A KEGG organism pathway
Organism: Haemophilus influenzae F3031 (nontypeable) (Prokaryotes > Bacteria > other Gammaproteobacteria > Haemophilus)
The steps and any description are KEGG's general ones. This genome's genes are matched to them by orthology.

[Reaction sequence 1]
1. 5-(2-Hydroxyethyl)-4-methylthiazole => 4-Methyl-5-(2-phosphooxyethyl)thiazole. ATP + 5-(2-Hydroxyethyl)-4-methylthiazole <=> ADP + 4-Methyl-5-(2-phosphooxyethyl)thiazole (R04448, EC 2.7.1.50). Catalysed by hydroxyethylthiazole kinase: HIBPF_19200.
2. New starting compound: 4-Amino-5-hydroxymethyl-2-methylpyrimidine => 4-Amino-2-methyl-5-(phosphooxymethyl)pyrimidine. ATP + 4-Amino-5-hydroxymethyl-2-methylpyrimidine <=> ADP + 4-Amino-2-methyl-5-(phosphooxymethyl)pyrimidine (R03471, EC 2.7.1.49). Catalysed by hydroxymethylpyrimidine/phosphomethylpyrimidine kinase: HIBPF_19190.
3. 4-Amino-2-methyl-5-(phosphooxymethyl)pyrimidine => 4-Amino-5-hydroxymethyl-2-methylpyrimidine diphosphate. ATP + 4-Amino-2-methyl-5-(phosphooxymethyl)pyrimidine <=> ADP + 4-Amino-5-hydroxymethyl-2-methylpyrimidine diphosphate (R04509, EC 2.7.4.7). Catalysed by hydroxymethylpyrimidine/phosphomethylpyrimidine kinase: HIBPF_19190.
4. 4-Amino-5-hydroxymethyl-2-methylpyrimidine diphosphate + 4-Methyl-5-(2-phosphooxyethyl)thiazole => Thiamin monophosphate. 4-Amino-5-hydroxymethyl-2-methylpyrimidine diphosphate + 4-Methyl-5-(2-phosphooxyethyl)thiazole <=> Diphosphate + Thiamin monophosphate (R03223, EC 2.5.1.3). Catalysed by thiamine-phosphate pyrophosphorylase: HIBPF_19180.

[Reaction sequence 2 (genes listed for only part of it)]
1. Glycine + NAD+ => ADP-5-ethyl-4-methylthiazole-2-carboxylate. Reaction R12026. No gene is listed for this step.
2. ADP-5-ethyl-4-methylthiazole-2-carboxylate => 2-(2-Carboxy-4-methylthiazol-5-yl)ethyl phosphate. Reaction R10711. No gene is listed for this step.
3. New starting compound: Aminoimidazole ribotide => 4-Amino-2-methyl-5-(phosphooxymethyl)pyrimidine. Reaction R03472. No gene is listed for this step.
4. 4-Amino-2-methyl-5-(phosphooxymethyl)pyrimidine => 4-Amino-5-hydroxymethyl-2-methylpyrimidine diphosphate. Reaction R04509 (HIBPF_19190), as in step 3 of reaction sequence 1.
5. 4-Amino-5-hydroxymethyl-2-methylpyrimidine diphosphate + 2-(2-Carboxy-4-methylthiazol-5-yl)ethyl phosphate => Thiamin monophosphate. 4-Amino-5-hydroxymethyl-2-methylpyrimidine diphosphate + 2-(2-Carboxy-4-methylthiazol-5-yl)ethyl phosphate <=> Thiamin monophosphate + Diphosphate + CO2 (R10712, EC 2.5.1.3). Catalysed by thiamine-phosphate pyrophosphorylase: HIBPF_19180.
6. Thiamin monophosphate => Thiamin diphosphate. ATP + Thiamin monophosphate <=> ADP + Thiamin diphosphate (R00617, EC 2.7.4.16). Catalysed by thiamine-monophosphate kinase: HIBPF_08460.

[Further reactions]
- Adenylyl-[sulfur-carrier protein] => Thiocarboxy-[sulfur-carrier protein]. [Enzyme]-S-sulfanylcysteine + Adenylyl-[sulfur-carrier protein] + Reduced acceptor <=> AMP + Thiocarboxy-[sulfur-carrier protein] + [Enzyme]-cysteine + Acceptor (R07461, EC 2.8.1.4). Catalysed by tRNA uracil 4-sulfurtransferase: HIBPF_07850.
- Thiamin monophosphate => Thiamine. Thiamin monophosphate + H2O <=> Thiamine + Orthophosphate (R02135, EC 3.1.3.100). Catalysed by ribosome biogenesis GTPase / thiamine phosphate phosphatase: HIBPF_04720.
- Thiamin diphosphate => Thiamin monophosphate. Thiamin diphosphate + H2O <=> Thiamin monophosphate + Orthophosphate (R00615, EC 3.6.1.-). Catalysed by ribosome biogenesis GTPase / thiamine phosphate phosphatase: HIBPF_04720.
- Thiamin diphosphate => Thiamin triphosphate. Thiamin diphosphate + ADP <=> Thiamin triphosphate + AMP (R11319, EC 2.7.4.3). Catalysed by adenylate kinase: HIBPF_02990.
- Thiamine => 4-Amino-5-hydroxymethyl-2-methylpyrimidine + 5-(2-Hydroxyethyl)-4-methylthiazole. Thiamine + H2O <=> 4-Amino-5-hydroxymethyl-2-methylpyrimidine + 5-(2-Hydroxyethyl)-4-methylthiazole + H+ (R02133, EC 3.5.99.2). Catalysed by thiaminase (transcriptional activator TenA): HIBPF_03060.
- 4-Amino-5-aminomethyl-2-methylpyrimidine => 4-Amino-5-hydroxymethyl-2-methylpyrimidine. 4-Amino-5-aminomethyl-2-methylpyrimidine + H2O <=> 4-Amino-5-hydroxymethyl-2-methylpyrimidine + Ammonia (R09993, EC 3.5.99.2). Catalysed by thiaminase (transcriptional activator TenA): HIBPF_03060.
- D-Glyceraldehyde 3-phosphate + Pyruvate => 1-Deoxy-D-xylulose 5-phosphate. Pyruvate + D-Glyceraldehyde 3-phosphate <=> 1-Deoxy-D-xylulose 5-phosphate + CO2 (R05636, EC 2.2.1.7). Catalysed by 1-deoxy-D-xylulose-5-phosphate synthase: HIBPF_07880.
- [Enzyme]-cysteine + L-Cysteine => [Enzyme]-S-sulfanylcysteine. [Enzyme]-cysteine + L-Cysteine <=> [Enzyme]-S-sulfanylcysteine + L-Alanine (R07460, EC 2.8.1.7). Catalysed by cysteine desulfurase: HIBPF_03250.

The pathway described above: Thiamine metabolism - Haemophilus influenzae F3031 (nontypeable)
KEGG pathway hif00730
Class: Metabolism > Metabolism of cofactors and vitamins

[Modules complete in this genome]
- Thiamine salvage pathway, HMP/HET => TMP (M00899)
